Lactobacillus casei 5b (Tjmoutinho/Lactobacillus): Thiamine metabolism
Organism: Lacticaseibacillus casei 5b
7 reactions and 8 genes.
The model file names no subsystems; reactions are grouped by the subsystem or pathway that their identifiers have in BiGG, VMH, KEGG or MetaCyc, so a group may be only a fragment of its pathway.

reaction | equation | compartment | EC | gene rule | PMID
ATP:thiamine diphosphotransferase | ATP + Thiamin <=> AMP + TPP + H+ | cytosol | 2.7.6.2 | 1378069_._5_._peg_._1212 | -
ATP:thiamin-phosphate phosphotransferase | ATP + H+ + Thiamine phosphate <=> ADP + TPP | cytosol | 2.7.4.16 | 1378069_._5_._peg_._2574 | -
Thiamin hydrolase | H2O + Thiamin => H+ + Toxopyrimidine + 4-Methyl-5--2-hydroxyethyl-thiazole | cytosol | 3.5.99.2 | 1378069_._5_._peg_._187 or 1378069_._5_._peg_._400 | -
ATP:4-amino-5-hydroxymethyl-2-methylpyrimidine 5-phosphotransferase | ATP + Toxopyrimidine <=> ADP + H+ + 4-Amino-5-phosphomethyl-2-methylpyrimidine | cytosol | 2.7.1.49 | 1378069_._5_._peg_._191 or 1378069_._5_._peg_._1911 | -
ATP:4-amino-2-methyl-5-phosphomethylpyrimidine phosphotransferase | ATP + H+ + 4-Amino-5-phosphomethyl-2-methylpyrimidine <=> ADP + 4-Amino-2-methyl-5-diphosphomethylpyrimidine | cytosol | 2.7.4.7 | 1378069_._5_._peg_._191 or 1378069_._5_._peg_._1911 | -
2-methyl-4-amino-5-hydroxymethylpyrimidine-diphosphate:4-methyl-5-(2-phosphoethyl)-thiazole 2-methyl-4-aminopyridine-5-methenyltransferase | 4-Methyl-5--2-phosphoethyl-thiazole + 4-Amino-2-methyl-5-diphosphomethylpyrimidine <=> PPi + Thiamine phosphate | cytosol | 2.5.1.3 | 1378069_._5_._peg_._190 | -
ATP:4-methyl-5-(2-hydroxyethyl)-thiazole 2-phosphotransferase | ATP + 4-Methyl-5--2-hydroxyethyl-thiazole <=> ADP + H+ + 4-Methyl-5--2-phosphoethyl-thiazole | cytosol | 2.7.1.50 | 1378069_._5_._peg_._189 | -

Genes: 1378069_._5_._peg_._190, 1378069_._5_._peg_._191, 1378069_._5_._peg_._1911, 1378069_._5_._peg_._1212, 1378069_._5_._peg_._187, 1378069_._5_._peg_._400, 1378069_._5_._peg_._189, 1378069_._5_._peg_._2574